AGORA2 Staphylococcus epidermidis NIHLM020: genome-scale metabolic model of Staphylococcus epidermidis NIHLM020 (version 2.01)
AGORA2 reconstructs the metabolism of human-associated microbes: drafts from KBase/ModelSEED refined with the DEMETER pipeline (Heinken et al. 2023, PMID 36658342).

The model has 1667 reactions, 1585 metabolites and 1117 genes. Metabolites by compartment: cytosol 1414, extracellular space 171.

Subsystems (reactions, genes):
- Exchange/demand reaction: 188, 119
- Glycerophospholipid metabolism: 173, 62
- Transport, extracellular: 164, 131
- Fatty acid synthesis: 120, 15
- Cell wall biosynthesis: 83, 44
- Nucleotide interconversion: 69, 50
- Valine, leucine, and isoleucine metabolism: 37, 33
- Arginine and proline metabolism: 34, 48
- Xenobiotics metabolism: 33, 36
- Glycolysis/gluconeogenesis: 31, 53
- Folate metabolism: 29, 30
- Pyruvate metabolism: 29, 46
- Ubiquinone and other terpenoid-quinone biosynthesis: 25, 12
- Methionine and cysteine metabolism: 24, 34
- Pyrimidine synthesis: 23, 15
- Citric acid cycle: 22, 28
- Fatty acid oxidation: 22, 16
- Glycine, serine, alanine, and threonine metabolism: 22, 29
- Pentose phosphate pathway: 21, 29
- Peptide metabolism: 18, 4
- Reactions with no subsystem: 18, 27
- Miscellaneous: 17, 31
- Flavonoid, isoflavonoid, and polyphenol metabolism: 17, 16
- Tryptophan metabolism: 14, 21
- Fructose and mannose metabolism: 14, 25
- Lysine metabolism: 13, 19
- Pyrimidine catabolism: 13, 16
- Purine catabolism: 13, 15
- Histidine metabolism: 13, 16
- Starch and sucrose metabolism: 13, 6
- Thiamine metabolism: 13, 25
- CoA synthesis: 12, 13
- Vitamin B2 metabolism: 12, 14
- Phenylalanine metabolism: 12, 13
- NAD metabolism: 12, 11
- Vitamin B12 metabolism: 11, 7
- Aminosugar metabolism: 11, 17
- Purine synthesis: 11, 13
- Alanine and aspartate metabolism: 11, 9
- Glutathione metabolism: 10, 11
- Glutamate metabolism: 10, 13
- Terpenoid backbone biosynthesis: 10, 8
- Heme synthesis: 10, 10
- Propanoate metabolism: 9, 17
- Pentose and glucuronate interconversions: 9, 13
- Beta-alanine metabolism: 9, 15
- Urea cycle: 9, 14
- Biotin metabolism: 9, 11
- Glyoxylate and dicarboxylate metabolism: 8, 10
- Sulfur metabolism: 8, 15
- Vitamin B6 metabolism: 7, 10
- Tyrosine metabolism: 7, 13
- Drug metabolism: 7, 4
- Butanoate metabolism: 6, 11
- Galactose metabolism: 6, 10
- Squalene and cholesterol synthesis: 6, 15
- Inositol phosphate metabolism: 6, 5
- Cholesterol metabolism: 5, 4
- Nucleotide salvage pathway: 4, 7
- Phenylpropanoid biosynthesis: 4, 2
- Nucleotide sugar metabolism: 4, 7
- O-glycan degradation: 4, 1
- Vitamin A metabolism: 4, 8
- Selenoamino acid metabolism: 4, 7
- Unassigned: 4, 7
- Methane metabolism: 3, 3
- Tetrahydrobiopterin metabolism: 3, 3
- Bile acid metabolism: 3, 6
- Sphingolipid metabolism: 3, 3
- Fatty acid biosynthesis: 3, 3
- Naphthalene degradation: 3, 1
- ROS detoxification: 3, 8
- Polycyclic aromatic hydrocarbon degradation: 2, 1
- Benzoate degradation: 2, 2
- Zeatin biosynthesis: 2, 2
- D-Arginine and D-ornithine metabolism: 2, 1
- Toluene degradation: 2, 4
- Aminobenzoate degradation: 2, 4
- Plant polysaccharide degradation: 2, 2
- N-glycan degradation: 2, 1
- Atrazine degradation: 2, 3
- C5-branched dibasic acid metabolism: 2, 4
- Oxidative phosphorylation: 2, 6
- tRNA Charging: 2, 3
- Geraniol degradation: 2, 5
- Bile acid synthesis: 2, 6
- Taurine and hypotaurine metabolism: 2, 3
- Histone phosphorylation: 2, 4
- Limonene and pinene degradation: 2, 2
- Nitrogen metabolism: 2, 1
- Isoquinoline alkaloid biosynthesis: 2, 3
- Others: 2, 4
- Indole alkaloid biosynthesis: 1, 1
- Steroid metabolism: 1, 3
- Nicotine degradation: 1, 1
- Arachidonic acid metabolism: 1, 2
- Ubiquinone synthesis: 1, 1
- Biosynthesis of siderophore group nonribosomal peptides: 1, 1
- Lipopolysaccharide biosynthesis: 1, 2
- Primary amine metabolism: 1, 1
- Cyanoamino acid metabolism: 1, 4
- Lipoate metabolism: 1, 1